AGORA2 Escherichia coli KTE131: genome-scale metabolic model of Escherichia coli KTE131 (version 2.01)
AGORA2 reconstructs the metabolism of human-associated microbes: drafts from KBase/ModelSEED refined with the DEMETER pipeline (Heinken et al. 2023, PMID 36658342).

The model has 3552 reactions, 3093 metabolites and 1442 genes. Metabolites by compartment: cytosol 1995, extracellular space 549, periplasm 549.

Subsystems (reactions, genes):
- Transport, periplasmatic: 1134, 0
- Exchange/demand reaction: 569, 116
- Glycerophospholipid metabolism: 204, 78
- Drug metabolism: 182, 4
- Fatty acid synthesis: 133, 13
- Nucleotide interconversion: 86, 75
- Arginine and proline metabolism: 45, 72
- Cell wall biosynthesis: 39, 37
- Reactions with no subsystem: 39, 18
- Glycolysis/gluconeogenesis: 37, 75
- Xenobiotics metabolism: 35, 45
- Pyruvate metabolism: 33, 85
- Valine, leucine, and isoleucine metabolism: 31, 40
- Pentose phosphate pathway: 31, 49
- Lipopolysaccharide biosynthesis: 31, 35
- Pentose and glucuronate interconversions: 30, 56
- Methionine and cysteine metabolism: 30, 41
- Folate metabolism: 29, 32
- Ubiquinone and other terpenoid-quinone biosynthesis: 28, 17
- Fructose and mannose metabolism: 28, 60
- Starch and sucrose metabolism: 27, 29
- Citric acid cycle: 26, 47
- Flavonoid, isoflavonoid, and polyphenol metabolism: 23, 22
- Pyrimidine synthesis: 23, 22
- Fatty acid oxidation: 22, 24
- Glycine, serine, alanine, and threonine metabolism: 22, 43
- Lysine metabolism: 21, 26
- Glyoxylate and dicarboxylate metabolism: 20, 40
- Vitamin B12 metabolism: 20, 13
- NAD metabolism: 20, 30
- Terpenoid backbone biosynthesis: 20, 17
- Phenylalanine metabolism: 20, 26
- Biotin metabolism: 19, 12
- Tryptophan metabolism: 18, 29
- Aminosugar metabolism: 18, 32
- Peptide metabolism: 18, 10
- Propanoate metabolism: 17, 34
- Purine catabolism: 17, 27
- Miscellaneous: 17, 32
- Pyrimidine catabolism: 16, 21
- Vitamin B2 metabolism: 16, 23
- Histidine metabolism: 16, 18
- Vitamin B6 metabolism: 15, 23
- Sulfur metabolism: 15, 23
- Thiamine metabolism: 15, 23
- Galactose metabolism: 15, 26
- CoA synthesis: 13, 11
- Purine synthesis: 13, 15
- Sphingolipid metabolism: 13, 8
- Glutathione metabolism: 12, 23
- Glutamate metabolism: 12, 26
- Alanine and aspartate metabolism: 12, 17
- Butanoate metabolism: 10, 11
- Tyrosine metabolism: 9, 23
- Heme synthesis: 9, 11
- Inositol phosphate metabolism: 9, 9
- Ascorbate and aldarate metabolism: 8, 11
- Beta-alanine metabolism: 8, 18
- Urea cycle: 8, 19
- N-glycan degradation: 8, 9
- Bile acid metabolism: 6, 2
- Nucleotide sugar metabolism: 6, 13
- Others: 6, 8
- Methane metabolism: 5, 6
- Plant polysaccharide degradation: 5, 4
- Cholesterol metabolism: 5, 5
- O-glycan degradation: 5, 3
- Unassigned: 5, 8
- Aminobenzoate degradation: 4, 6
- Nucleotide salvage pathway: 4, 6
- Phenylpropanoid biosynthesis: 4, 2
- Squalene and cholesterol synthesis: 4, 9
- Primary amine metabolism: 4, 6
- Geraniol degradation: 4, 9
- Nitrogen metabolism: 4, 4
- Vitamin A metabolism: 4, 17
- Zeatin biosynthesis: 3, 3
- Fluorobenzoate degradation: 3, 1
- Benzoate degradation: 3, 2
- Steroid metabolism: 3, 5
- Tetrahydrobiopterin metabolism: 3, 2
- Fatty acid biosynthesis: 3, 2
- Taurine and hypotaurine metabolism: 3, 7
- ROS detoxification: 3, 8
- Toluene degradation: 2, 3
- Atrazine degradation: 2, 2
- Oxidative phosphorylation: 2, 3
- Biosynthesis of siderophore group nonribosomal peptides: 2, 4
- Diterpenoid biosynthesis: 2, 1
- tRNA Charging: 2, 3
- Bile acid synthesis: 2, 15
- Histone phosphorylation: 2, 7
- Limonene and pinene degradation: 2, 3
- Naphthalene degradation: 2, 4
- CoA catabolism: 2, 3
- Isoquinoline alkaloid biosynthesis: 2, 2
- Selenoamino acid metabolism: 2, 5
- Carbon fixation pathways in prokaryotes: 1, 4
- Glycine, serine and threonine metabolism: 1, 1
- Ether lipid metabolism: 1, 1
- Transport, extracellular: 1, 0
- C5-branched dibasic acid metabolism: 1, 2
- Nicotine degradation: 1, 1
- Heparan sulfate degradation: 1, 2
- Glycosphingolipid metabolism: 1, 2
- Arachidonic acid metabolism: 1, 2
- D-Arginine and D-ornithine metabolism: 1, 2
- Cyanoamino acid metabolism: 1, 3
- Lipoate metabolism: 1, 2
- Carbon fixation in photosynthetic organisms: 1, 1